Nucleotide metabolism - Owenweeksia hongkongensis
KEGG pathway oho01232
Organism: Owenweeksia hongkongensis (Prokaryotes > Bacteria > Bacteroidota > Owenweeksia)
Projected from a reference pathway through KEGG orthologs, so not all of it need apply to this organism.
Class: Pathway map

Deoxyribonucleotide biosynthesis, ADP/GDP/CDP/UDP => dATP/dGTP/dCTP/dUTP (module M00053, complete in this genome)
(1) ADP => dADP. dADP + Thioredoxin disulfide + H2O <=> Thioredoxin + ADP (R02017, EC 1.17.4.1). Catalysed by ribonucleoside-diphosphate reductase alpha chain: Oweho_0460, Oweho_2707; ribonucleoside-diphosphate reductase beta chain: Oweho_2706.
(2) dADP <=> dATP. ATP + dADP <=> ADP + dATP (R01137, EC 2.7.4.6). Catalysed by nucleoside-diphosphate kinase: Oweho_1057.
(3) New starting compound: GDP => dGDP. dGDP + Thioredoxin disulfide + H2O <=> GDP + Thioredoxin (R02019, EC 1.17.4.1). Catalysed by ribonucleoside-diphosphate reductase alpha chain: Oweho_0460, Oweho_2707; ribonucleoside-diphosphate reductase beta chain: Oweho_2706.
(4) dGDP <=> dGTP. ATP + dGDP <=> ADP + dGTP (R01857, EC 2.7.4.6). Catalysed by nucleoside-diphosphate kinase: Oweho_1057.
(5) New starting compound: CDP => dCDP. dCDP + Thioredoxin disulfide + H2O <=> Thioredoxin + CDP (R02024, EC 1.17.4.1). Catalysed by ribonucleoside-diphosphate reductase alpha chain: Oweho_0460, Oweho_2707; ribonucleoside-diphosphate reductase beta chain: Oweho_2706.
(6) dCDP <=> dCTP. ATP + dCDP <=> ADP + dCTP (R02326, EC 2.7.4.6). Catalysed by nucleoside-diphosphate kinase: Oweho_1057.
(7) New starting compound: UDP <=> dUDP. dUDP + Thioredoxin disulfide + H2O <=> Thioredoxin + UDP (R02018, EC 1.17.4.1). Catalysed by ribonucleoside-diphosphate reductase alpha chain: Oweho_0460, Oweho_2707; ribonucleoside-diphosphate reductase beta chain: Oweho_2706.
(8) dUDP <=> dUTP. ATP + dUDP <=> ADP + dUTP (R02331, EC 2.7.4.6). Catalysed by nucleoside-diphosphate kinase: Oweho_1057.

Guanine ribonucleotide biosynthesis, IMP => GDP,GTP (module M00050, complete in this genome)
(1) IMP => Xanthosine 5'-phosphate. IMP + NAD+ + H2O <=> Xanthosine 5'-phosphate + NADH + H+ (R01130, EC 1.1.1.205). Catalysed by IMP dehydrogenase: Oweho_0142.
(2) Xanthosine 5'-phosphate => GMP. ATP + Xanthosine 5'-phosphate + Ammonia <=> AMP + Diphosphate + GMP (R01230, EC 6.3.5.2). Catalysed by GMP synthase (glutamine-hydrolysing): Oweho_0982. Alternatively: ATP + Xanthosine 5'-phosphate + L-Glutamine + H2O <=> AMP + Diphosphate + GMP + L-Glutamate (R01231, EC 6.3.5.2). Catalysed by GMP synthase (glutamine-hydrolysing): Oweho_0982.
(3) GMP <=> GDP. ATP + GMP <=> ADP + GDP (R00332, EC 2.7.4.8). Catalysed by guanylate kinase: Oweho_2139.
(4) GDP <=> GTP. ATP + GDP <=> ADP + GTP (R00330, EC 2.7.4.6). Catalysed by nucleoside-diphosphate kinase: Oweho_1057.

Pyrimidine ribonucleotide biosynthesis, UMP => UDP/UTP,CDP/CTP (module M00052, complete in this genome)
(1) UMP <=> UDP. ATP + UMP <=> ADP + UDP (R00158, EC 2.7.4.22). Catalysed by uridylate kinase: Oweho_2177.
(2) UDP <=> UTP. ATP + UDP <=> ADP + UTP (R00156, EC 2.7.4.6). Catalysed by nucleoside-diphosphate kinase: Oweho_1057.
(3) UTP => CTP. ATP + UTP + Ammonia <=> ADP + Orthophosphate + CTP (R00571, EC 6.3.4.2). Catalysed by CTP synthase: Oweho_0147. Alternatively: ATP + UTP + L-Glutamine + H2O <=> ADP + Orthophosphate + CTP + L-Glutamate (R00573, EC 6.3.4.2). Catalysed by CTP synthase: Oweho_0147.
(4) CTP <=> CDP. ATP + CDP <=> ADP + CTP (R00570, EC 2.7.4.6). Catalysed by nucleoside-diphosphate kinase: Oweho_1057.

Adenine ribonucleotide biosynthesis, IMP => ADP,ATP (module M00049, complete in this genome)
(1) IMP => N6-(1,2-Dicarboxyethyl)-AMP. GTP + IMP + L-Aspartate <=> GDP + Orthophosphate + N6-(1,2-Dicarboxyethyl)-AMP (R01135, EC 6.3.4.4). Catalysed by adenylosuccinate synthase: Oweho_0345.
(2) N6-(1,2-Dicarboxyethyl)-AMP => AMP. N6-(1,2-Dicarboxyethyl)-AMP <=> Fumarate + AMP (R01083, EC 4.3.2.2). Catalysed by adenylosuccinate lyase: Oweho_1299.
(3) AMP <=> ADP. ATP + AMP <=> 2 ADP (R00127, EC 2.7.4.3). Catalysed by adenylate kinase: Oweho_3548.
(4) ADP <=> ATP. ATP + NDP <=> ADP + Nucleoside triphosphate (R00331, EC 2.7.4.6). Catalysed by nucleoside-diphosphate kinase: Oweho_1057.

Pyrimidine deoxyribonucleotide biosynthesis, UDP => dTTP (module M00938, partly present)
(1) UDP <=> dUDP. Reaction R02018 (Oweho_0460, Oweho_2707, Oweho_2706), as in step 7 of module M00053.
(2) dUDP <=> dUTP. Reaction R02331 (Oweho_1057), as in step 8 of module M00053.
(3) dUTP => dUMP. dUTP + H2O <=> dUMP + Diphosphate (R02100, EC 3.6.1.23). Catalysed by dUTP diphosphatase: Oweho_2545.
(4) dUMP => dTMP. dUMP + 5,10-Methylenetetrahydrofolate <=> Dihydrofolate + dTMP (R02101, EC 2.1.1.45). Catalysed by thymidylate synthase: Oweho_2964.
(5) dTMP => dTDP. Reaction R02094. No gene is listed for this step.
(6) dTDP <=> dTTP. ATP + dTDP <=> ADP + dTTP (R02093, EC 2.7.4.6). Catalysed by nucleoside-diphosphate kinase: Oweho_1057.

Guanine ribonucleotide degradation, GMP => Urate (module M00959, partly present)
(1) GMP => Guanosine. GMP + H2O <=> Guanosine + Orthophosphate (R01227, EC 3.1.3.5). Catalysed by 5'/3'-nucleotidase: Oweho_1459.
(2) Guanosine <=> Guanine. Guanosine + Orthophosphate <=> Guanine + alpha-D-Ribose 1-phosphate (R02147, EC 2.4.2.1). Catalysed by purine-nucleoside phosphorylase: Oweho_2149.
(3) Guanine => Xanthine. Guanine + H2O <=> Xanthine + Ammonia (R01676, EC 3.5.4.3). Catalysed by guanine deaminase: Oweho_0244.
(4) Xanthine => Urate. Reaction R02103 or R02107. No gene is listed for this step.

Further reactions
* IMP => Inosine. IMP + H2O <=> Inosine + Orthophosphate (R01126, EC 3.1.3.5). Catalysed by 5'/3'-nucleotidase: Oweho_1459.
* AMP => Adenosine. AMP + H2O <=> Adenosine + Orthophosphate (R00183, EC 3.1.3.5). Catalysed by 5'/3'-nucleotidase: Oweho_1459.
* Inosine <=> Hypoxanthine. Inosine + Orthophosphate <=> Hypoxanthine + alpha-D-Ribose 1-phosphate (R01863, EC 2.4.2.1). Catalysed by purine-nucleoside phosphorylase: Oweho_2149.
* Adenine <=> AMP. AMP + Diphosphate <=> Adenine + 5-Phospho-alpha-D-ribose 1-diphosphate (R00190, EC 2.4.2.7). Catalysed by adenine phosphoribosyltransferase: Oweho_2713.
* dGTP => Deoxyguanosine. dGTP + H2O <=> Deoxyguanosine + Triphosphate (R01856, EC 3.1.5.1). Catalysed by dGTPase: Oweho_2933.
* dGMP => Deoxyguanosine. dGMP + H2O <=> Deoxyguanosine + Orthophosphate (R01968, EC 3.1.3.5). Catalysed by 5'/3'-nucleotidase: Oweho_1459.
* Deoxyguanosine <=> Guanine. Deoxyguanosine + Orthophosphate <=> Guanine + 2-Deoxy-D-ribose 1-phosphate (R01969, EC 2.4.2.1). Catalysed by purine-nucleoside phosphorylase: Oweho_2149.
* dGMP <=> dGDP. ATP + dGMP <=> ADP + dGDP (R02090, EC 2.7.4.8). Catalysed by guanylate kinase: Oweho_2139.
* Uracil => UMP. UMP + Diphosphate <=> Uracil + 5-Phospho-alpha-D-ribose 1-diphosphate (R00966, EC 2.4.2.9). Catalysed by pyrimidine operon attenuation protein / uracil phosphoribosyltransferase: Oweho_0424, Oweho_0785.
* UMP => Uridine. UMP + H2O <=> Uridine + Orthophosphate (R00963, EC 3.1.3.5). Catalysed by 5'/3'-nucleotidase: Oweho_1459.
* Uridine <=> Uracil. Uridine + Orthophosphate <=> Uracil + alpha-D-Ribose 1-phosphate (R01876, EC 2.4.2.3). Catalysed by uridine phosphorylase: Oweho_1285.
* CMP => Cytidine. CMP + H2O <=> Cytidine + Orthophosphate (R00511, EC 3.1.3.5). Catalysed by 5'/3'-nucleotidase: Oweho_1459.
* CMP <=> CDP. ATP + CMP <=> ADP + CDP (R00512, EC 2.7.4.25). Catalysed by CMP/dCMP kinase: Oweho_1572.
* dCMP => dUMP. dCMP + H2O <=> dUMP + Ammonia (R01663, EC 3.5.4.12). Catalysed by dCMP deaminase: Oweho_2696.
* dUMP => Deoxyuridine. dUMP + H2O <=> Deoxyuridine + Orthophosphate (R02102, EC 3.1.3.5). Catalysed by 5'/3'-nucleotidase: Oweho_1459.
* Deoxyuridine => dUMP. ATP + Deoxyuridine <=> ADP + dUMP (R02099, EC 2.7.1.21). Catalysed by thymidine kinase: Oweho_1955.
* dCMP => Deoxycytidine. dCMP + H2O <=> Deoxycytidine + Orthophosphate (R01664, EC 3.1.3.5). Catalysed by 5'/3'-nucleotidase: Oweho_1459.
* Deoxycytidine => dCMP. ATP + Deoxycytidine <=> ADP + dCMP (R01666, EC 2.7.1.74). Catalysed by deoxyadenosine/deoxycytidine kinase: Oweho_2974.
* dCMP <=> dCDP. ATP + dCMP <=> ADP + dCDP (R01665, EC 2.7.4.25). Catalysed by CMP/dCMP kinase: Oweho_1572.
* dTMP => Thymidine. dTMP + H2O <=> Thymidine + Orthophosphate (R01569, EC 3.1.3.5). Catalysed by 5'/3'-nucleotidase: Oweho_1459.
* Thymidine => dTMP. ATP + Thymidine <=> ADP + dTMP (R01567, EC 2.7.1.21). Catalysed by thymidine kinase: Oweho_1955.
* dTTP => dTMP. dTTP + H2O <=> dTMP + Diphosphate (R11323, EC 3.6.1.-). Catalysed by nucleoside triphosphate pyrophosphatase: Oweho_0179.
* Adenosine <=> Adenine. Adenosine + Orthophosphate <=> Adenine + alpha-D-Ribose 1-phosphate (R01561, EC 2.4.2.1). Catalysed by purine-nucleoside phosphorylase: Oweho_2149.
* Xanthosine 5'-phosphate => Xanthosine. Xanthosine 5'-phosphate + H2O <=> Xanthosine + Orthophosphate (R02719, EC 3.1.3.5). Catalysed by 5'/3'-nucleotidase: Oweho_1459.
* Xanthosine <=> Xanthine. Xanthosine + Orthophosphate <=> Xanthine + alpha-D-Ribose 1-phosphate (R02297, EC 2.4.2.1). Catalysed by purine-nucleoside phosphorylase: Oweho_2149.
* UTP => UMP. UTP + H2O <=> UMP + Diphosphate (R00662, EC 3.6.1.-). Catalysed by nucleoside triphosphate pyrophosphatase: Oweho_0179.
* CTP => CMP. CTP + H2O <=> CMP + Diphosphate (R00515, EC 3.6.1.-). Catalysed by nucleoside triphosphate pyrophosphatase: Oweho_0179.
* XTP => Xanthosine 5'-phosphate. XTP + H2O <=> Xanthosine 5'-phosphate + Diphosphate (R02720, EC 3.6.1.66). Catalysed by XTP/dITP diphosphohydrolase: Oweho_1381.
* dIDP <=> dITP. ATP + dIDP <=> ADP + dITP (R03530, EC 2.7.4.6). Catalysed by nucleoside-diphosphate kinase: Oweho_1057.
* dITP => 2'-Deoxyinosine 5'-phosphate. dITP + H2O <=> 2'-Deoxyinosine 5'-phosphate + Diphosphate (R03531, EC 3.6.1.66). Catalysed by XTP/dITP diphosphohydrolase: Oweho_1381.
* 2'-Deoxyinosine 5'-phosphate => Deoxyinosine. 2'-Deoxyinosine 5'-phosphate + H2O <=> Deoxyinosine + Orthophosphate (R12958, EC 3.1.3.5). Catalysed by 5'/3'-nucleotidase: Oweho_1459.
* Deoxyinosine <=> Hypoxanthine. Deoxyinosine + Orthophosphate <=> Hypoxanthine + 2-Deoxy-D-ribose 1-phosphate (R02748, EC 2.4.2.1). Catalysed by purine-nucleoside phosphorylase: Oweho_2149.
* IDP <=> ITP. ATP + IDP <=> ADP + ITP (R00722, EC 2.7.4.6). Catalysed by nucleoside-diphosphate kinase: Oweho_1057.
* dAMP <=> dADP. ATP + dAMP <=> ADP + dADP (R01547, EC 2.7.4.3). Catalysed by adenylate kinase: Oweho_3548.
* dAMP => Deoxyadenosine. dAMP + H2O <=> Deoxyadenosine + Orthophosphate (R02088, EC 3.1.3.5). Catalysed by 5'/3'-nucleotidase: Oweho_1459.
* Deoxyadenosine => dAMP. ATP + Deoxyadenosine <=> ADP + dAMP (R02089, EC 2.7.1.76). Catalysed by deoxyadenosine/deoxycytidine kinase: Oweho_2974.
* Deoxyadenosine <=> Adenine. Deoxyadenosine + Orthophosphate <=> Adenine + 2-Deoxy-D-ribose 1-phosphate (R02557, EC 2.4.2.1). Catalysed by purine-nucleoside phosphorylase: Oweho_2149.

Modules complete in this genome
* Adenine ribonucleotide biosynthesis, IMP => ADP,ATP (M00049)
* Guanine ribonucleotide biosynthesis, IMP => GDP,GTP (M00050)
* Pyrimidine ribonucleotide biosynthesis, UMP => UDP/UTP,CDP/CTP (M00052)
* Deoxyribonucleotide biosynthesis, ADP/GDP/CDP/UDP => dATP/dGTP/dCTP/dUTP (M00053)
